Path2Models BMID000000141806: Naphthalene degradation
Organism: Parachlamydia acanthamoebae (strain UV7)
2 reactions and 2 genes.
The model assigns no subsystems; reactions are grouped by the KEGG pathway of their KEGG reaction, so a group may be only a fragment of its pathway. Arrows are two-way because the pipeline did not curate directions.

1. 1-hydroxymethylnaphthalene:NAD+ oxidoreductase (MNXR16994_i), EC 1.1.1.1
   H(+) + NADH(2-) + 1-naphthaldehyde ⇌ (1-naphthyl)methanol + NAD(+)  (intracellular)
   Genes: PUV_02790 or PUV_19940

2. (2-naphthyl)methanol:NAD+ oxidoreductase (MNXR12173_i), EC 1.1.1.1, 1.1.1.90
   H(+) + NADH(2-) + 2-naphthaldehyde ⇌ (2-naphthyl)methanol + NAD(+)  (intracellular)
   Genes: PUV_02790 or PUV_19940